Cardiolipin Biosynthesis CL(10:0/12:0/20:1(11Z)/26:0) (PW003920)

Organism: Saccharomyces cerevisiae S288C
Source: YMDB

Proteins
Probable 1-acyl-sn-glycerol-3-phosphate acyltransferase (SLC1, YDL052C, P33333); Glycerol-3-phosphate O-acyltransferase 1 (GPT1, YBL011W, P32784); Glycerol-3-phosphate O-acyltransferase 2 (GPT2, YKR067W, P36148); Lysophospholipid acyltransferase (ALE1, YOR175C, Q08548); CDP-diacylglycerol--glycerol-3-phosphate 3-phosphatidyltransferase (PGS1, YCL004W, P25578); Phosphatidate cytidylyltransferase (CDS1, YBR029C, P38221); Cardiolipin synthase (CRD1, YDL142C, Q07560); Lipase 5 (TGL5, YOR081C, Q12043); Lipase 4 (TGL4, YKR089C, P36165); Phosphatidylglycerophosphatase GEP4, mitochondrial (GEP4, YHR100C, P38812); Taz1p (N1NWI7); Cld1p (N1P9W4); Mitochondrial distribution and morphology protein 35 (MDM35, YKL053C-A, O60200); Mitochondrial distribution and morphology protein 10 (MDM10, YAL010C, P18409); Maintenance of mitochondrial morphology protein 1 (MMM1, YLL006W, P41800); Mitochondrial distribution and morphology protein 34 (MDM34, YGL219C, P53083); Phosphatidate cytidylyltransferase, mitochondrial (TAM41, YGR046W, P53230); Protein UPS1, mitochondrial (UPS1, YLR193C, Q05776); Lysophosphatidic acid:oleoyl-CoA acyltransferase 1 (LOA1, YPR139C, Q06508); Mitochondrial distribution and morphology protein 12 (MDM12, YOL009C, Q92328)

Metabolites
Coenzyme A; Glycerol 3-phosphate; Pyrophosphate; LPA(16:0/0:0); Cytidine triphosphate; Palmityl-CoA; Dihydroxyacetone phosphate; Cytidine monophosphate; NADPH; NADP; hexadec-2-enoyl-CoA; palmitoyl-CoA; hydron; water; phosphate; PA(16:0/16:1(9Z)); CL(10:0/12:0/20:1(11Z)/26:0); 1-MLCL(0:0/16:0/16:0/16:0); 2-MLCL(10:0/12:0/20:1(11Z)/0:0); CDP-DG(10:0/12:0); CDP-DG(20:1(11Z)/26:0); PA(10:0/12:0); PGP(16:0/16:0); PG(16:0/16:0); Glycerone phosphate

Reactions of these enzymes among the pathway's metabolites
1. PA(10:0/12:0) + Hydrogen Ion + Cytidine triphosphate => Pyrophosphate + CDP-DG(10:0/12:0); enzyme: Phosphatidate cytidylyltransferase (CDS1), Phosphatidate cytidylyltransferase, mitochondrial (TAM41)
2. CDP-DG(10:0/12:0) + Glycerol 3-phosphate => PGP(16:0/16:0) + Hydrogen Ion + Cytidine monophosphate; enzyme: CDP-diacylglycerol--glycerol-3-phosphate 3-phosphatidyltransferase (PGS1)
3. PGP(16:0/16:0) + water => phosphate + PG(16:0/16:0); enzyme: Phosphatidylglycerophosphatase GEP4, mitochondrial (GEP4)
4. PG(16:0/16:0) + CDP-DG(20:1(11Z)/26:0) => Cytidine monophosphate + Hydrogen Ion + CL(10:0/12:0/20:1(11Z)/26:0); enzyme: Cardiolipin synthase (CRD1)
5. CL(10:0/12:0/20:1(11Z)/26:0) => 1-MLCL(0:0/16:0/16:0/16:0); enzyme: Cld1p (N1P9W4)
6. 2-MLCL(10:0/12:0/20:1(11Z)/0:0) => CL(10:0/12:0/20:1(11Z)/26:0); enzyme: Taz1p (N1NWI7)